A KEGG organism pathway
Organism: Helicobacter pylori BM012A (Prokaryotes > Bacteria > Campylobacterota > Helicobacter)
Derived from the reference map by orthology, which does not show that the pathway is active here.

Reaction sequence 1 (genes listed for only part of it):
(1) L-Aspartate => 4-Phospho-L-aspartate. ATP + L-Aspartate <=> ADP + 4-Phospho-L-aspartate (R00480, EC 2.7.2.4). Catalysed by aspartate kinase: U063_0118.
(2) 4-Phospho-L-aspartate => L-Aspartate 4-semialdehyde. L-Aspartate 4-semialdehyde + Orthophosphate + NADP+ <=> 4-Phospho-L-aspartate + NADPH + H+ (R02291, EC 1.2.1.11). Catalysed by aspartate-semialdehyde dehydrogenase: U063_0162.
(3) L-Aspartate 4-semialdehyde => (2S,4S)-4-Hydroxy-2,3,4,5-tetrahydrodipicolinate. L-Aspartate 4-semialdehyde + Pyruvate <=> (2S,4S)-4-Hydroxy-2,3,4,5-tetrahydrodipicolinate + H2O (R10147, EC 4.3.3.7). Catalysed by 4-hydroxy-tetrahydrodipicolinate synthase: U063_1218.
(4) (2S,4S)-4-Hydroxy-2,3,4,5-tetrahydrodipicolinate => 2,3,4,5-Tetrahydrodipicolinate. 2,3,4,5-Tetrahydrodipicolinate + NAD+ + H2O <=> (2S,4S)-4-Hydroxy-2,3,4,5-tetrahydrodipicolinate + NADH + H+ (R04198, EC 1.17.1.8). Catalysed by 4-hydroxy-tetrahydrodipicolinate reductase: U063_0817. Alternatively: 2,3,4,5-Tetrahydrodipicolinate + NADP+ + H2O <=> (2S,4S)-4-Hydroxy-2,3,4,5-tetrahydrodipicolinate + NADPH + H+ (R04199, EC 1.17.1.8). Catalysed by 4-hydroxy-tetrahydrodipicolinate reductase: U063_0817.
(5) 2,3,4,5-Tetrahydrodipicolinate => N-Succinyl-2-L-amino-6-oxoheptanedioate. Succinyl-CoA + 2,3,4,5-Tetrahydrodipicolinate + H2O <=> CoA + N-Succinyl-2-L-amino-6-oxoheptanedioate (R04365, EC 2.3.1.117). Catalysed by 2,3,4,5-tetrahydropyridine-2,6-dicarboxylate N-succinyltransferase: U063_0930.
(6) N-Succinyl-2-L-amino-6-oxoheptanedioate <=> N-Succinyl-LL-2,6-diaminoheptanedioate. Reaction R04475. No gene is listed for this step.
(7) N-Succinyl-LL-2,6-diaminoheptanedioate => LL-2,6-Diaminoheptanedioate. N-Succinyl-LL-2,6-diaminoheptanedioate + H2O <=> Succinate + LL-2,6-Diaminoheptanedioate (R02734, EC 3.5.1.18). Catalysed by succinyl-diaminopimelate desuccinylase: U063_0553.
(8) LL-2,6-Diaminoheptanedioate <=> meso-2,6-Diaminoheptanedioate (R02735, EC 5.1.1.7). Catalysed by diaminopimelate epimerase: U063_0871.
(9) meso-2,6-Diaminoheptanedioate => L-Lysine. meso-2,6-Diaminoheptanedioate <=> L-Lysine + CO2 (R00451, EC 4.1.1.20). Catalysed by diaminopimelate decarboxylase: U063_0630.

Further reactions:
- meso-2,6-Diaminoheptanedioate => UDP-N-acetylmuramoyl-L-alanyl-gamma-D-glutamyl-meso-2,6-diaminopimelate. ATP + UDP-N-acetylmuramoyl-L-alanyl-D-glutamate + meso-2,6-Diaminoheptanedioate <=> ADP + Orthophosphate + UDP-N-acetylmuramoyl-L-alanyl-gamma-D-glutamyl-meso-2,6-diaminopimelate (R02788, EC 6.3.2.13). Catalysed by UDP-N-acetylmuramoyl-L-alanyl-D-glutamate--2,6-diaminopimelate ligase: U063_1516.
- UDP-N-acetylmuramoyl-L-alanyl-gamma-D-glutamyl-meso-2,6-diaminopimelate => UDP-N-acetylmuramoyl-L-alanyl-D-glutamyl-6-carboxy-L-lysyl-D-alanyl-D-alanine. ATP + UDP-N-acetylmuramoyl-L-alanyl-gamma-D-glutamyl-meso-2,6-diaminopimelate + D-Alanyl-D-alanine <=> ADP + Orthophosphate + UDP-N-acetylmuramoyl-L-alanyl-D-glutamyl-6-carboxy-L-lysyl-D-alanyl-D-alanine (R04617, EC 6.3.2.10). Catalysed by UDP-N-acetylmuramoyl-tripeptide--D-alanyl-D-alanine ligase: U063_1044.
- L-Homoserine <=> L-Aspartate 4-semialdehyde. L-Homoserine + NAD+ <=> L-Aspartate 4-semialdehyde + NADH + H+ (R01773, EC 1.1.1.3). Catalysed by homoserine dehydrogenase: U063_1126.
- L-Homoserine <=> L-Aspartate 4-semialdehyde. L-Homoserine + NADP+ <=> L-Aspartate 4-semialdehyde + NADPH + H+ (R01775, EC 1.1.1.3). Catalysed by homoserine dehydrogenase: U063_1126.

The pathway described above: Lysine biosynthesis - Helicobacter pylori BM012A
KEGG pathway heb00300
Class: Metabolism > Amino acid metabolism
